A KEGG organism pathway
Organism: Synechococcus sp. LTW-R (Prokaryotes > Bacteria > Cyanobacteriota > Synechococcus)
Projected from a reference pathway through KEGG orthologs, so not all of it need apply to this organism.
Only part of this genome's gene assignments is listed here.

## Reactions
  UDP-2,3-bis(3-hydroxytetradecanoyl)glucosamine + Lipid X => Lipid A disaccharide. UDP-2,3-bis(3-hydroxytetradecanoyl)glucosamine + Lipid X <=> UDP + Lipid A disaccharide (R04606, EC 2.4.1.182). Catalysed by lipid-A-disaccharide synthase: lpxB (H0O22_00520).

The pathway described above: Lipopolysaccharide biosynthesis - Synechococcus sp. LTW-R
KEGG pathway sylt00540
Class: Metabolism > Glycan biosynthesis and metabolism
